Exchange and demand reactions in Acidaminococcus intestini
Subsystem of . (ModelSEED/MicrobiomeNotebooks), a genome-scale metabolic model of Acidaminococcus intestini. It holds 97 reactions.

Boundary reactions, extracellular, both ways: D-Mannose; Phosphate; Formate; H2; Riboflavin; Fe-enterochlin; Mg; D-Lactate; XAN; Cu2+; Taurine; L-Methionine S-oxide; Ethanol; L-Leucine; BIOT; O2; L-Lysine; Nitrous oxide; Uracil; K+; D-Glucose; Spermidine; Butyro-betaine; GLUM; L-Alanine; BET; Sulfoacetate; L-Arginine; Fe2+; L-Tryptophan; fe3; Mn2+; Maltose; Pyruvate; D-Alanine; Succinate; Pb; L-Glutamine; Cd2+; butanesulfonate; L-Isoleucine; GLCN; Sucrose; Enterobactin; Zn2+; Salicin; n-Butanol; N-Acetyl-D-glucosamine; crotonobetaine; hexanesulfonate; Hg2+; D-Malate; L-Valine; methanesulfonate; Cl-; Acetate; Fumarate; CO2; H2S; Citrate; Ornithine; Folate; L-Glutamate; Propionate; Choline; L-Cysteate; NO; Oxalate; Putrescine; Isethionate; Dulcose; H+; L-Aspartate; Ursin; D-Methionine; H2S2O3; D-Fructose; Na+; Acetaldehyde; MOPS; TRHL; H2O; Sulfite; L-Proline; ethanesulfonate; NH3; D-Mannitol; chromate; L-Methionine; N-Acetylmuramate; ARSENOBETAINE; Tetrathionate; L-methionine R-oxide.
Boundary reactions, cytosol, leaves the system: p-Cresol; S-Adenosyl-4-methylthio-2-oxobutanoate; 5'-Deoxyadenosine; Biomass.